S1SBMLmodel (Benjamin-Reyes-S/Microbiome_Knowledge_Graph_Use_Cases): Methionine degradation
Organism: Homo sapiens
4 reactions and 9 genes.

1. METAT ATP + L-Methionine + H2O --> Orthophosphate + Diphosphate + S-Adenosyl-L-methionine (METAT), EC 2.5.1.6
   H2O + ATP + L-Methionine -> Orthophosphate + S-Adenosyl-L-methionine + Diphosphate  (cytosol)
   Genes: MAT2A or MAT2B or MAT1A

2. METAT2 MitoCore S-Adenosyl-L-methionine + demethylated methyl donor --> S-Adenosyl-L-homocysteine + methyl donor (METAT2_MitoCore), EC 2.1.1.-
   S-Adenosyl-L-methionine -> S-Adenosyl-L-homocysteine  (cytosol)
   Genes: N/A

3. AHC S-Adenosyl-L-homocysteine + H2O --> Adenosine + L-Homocysteine (AHC), EC 3.3.1.1
   H2O + S-Adenosyl-L-homocysteine -> Adenosine + Homocysteine  (cytosol)
   Genes: AHCY or AHCYL1 or AHCYL2

4. ADNK1 ATP + Adenosine --> ADP + AMP (ADNK1), EC 2.7.1.20, 2.7.1.11, 2.7.1.74
   ATP + Adenosine <-> H + ADP + AMP  (cytosol)
   Genes: ADK or DCK